One subsystem of Lactobacillus plantarum strain Nizo2806 (Tjmoutinho/Lactobacillus), a genome-scale metabolic model of Lactiplantibacillus plantarum: 16 reactions and 18 genes.
The model file names no subsystems; reactions are grouped by the subsystem or pathway that their identifiers have in BiGG, VMH, KEGG or MetaCyc, so a group may be only a fragment of its pathway.

1. UDPglucose 4-epimerase, EC 5.1.3.2
   UDP-glucose <=> UDP-galactose  (cytosol)
   Genes: 1590_._218_._peg_._2699 or 1590_._218_._peg_._2958 or 1590_._218_._peg_._698

2. UDP-D-galactopyranose furanomutase, EC 5.4.99.9
   UDP-galactose <=> UDP-D-galacto-1,4-furanose  (cytosol)
   Genes: 1590_._218_._peg_._1063

3. UTP:alpha-D-galactose-1-phosphate uridylyltransferase, EC 2.7.7.10
   UTP + D-Galactose 1-phosphate <=> PPi + UDP-galactose  (cytosol)
   Genes: 1590_._218_._peg_._2700 or 1590_._218_._peg_._321

4. D-Galactose 6-phosphate ketol-isomerase, EC 5.3.1.26
   6-Phospho-D-galactose <=> D-Tagatose 6-phosphate  (cytosol)
   Genes: 1590_._218_._peg_._1138

5. UTP:D-Tagatose 6-phosphate 1-phosphotransferase, EC 2.7.1.11
   UTP + D-Tagatose 6-phosphate <=> UDP + H+ + D-Tagatose 1,6-biphosphate  (cytosol)
   Genes: 1590_._218_._peg_._1880 or 1590_._218_._peg_._864

6. CTP:D-Tagatose 6-phosphate 1-phosphotransferase, EC 2.7.1.11
   CTP + D-Tagatose 6-phosphate <=> H+ + CDP + D-Tagatose 1,6-biphosphate  (cytosol)
   Genes: 1590_._218_._peg_._1880 or 1590_._218_._peg_._864

7. ATP:D-tagatose-6-phosphate 1-phosphotransferase, EC 2.7.1.11, 2.7.1.144, 2.7.1.56
   ATP + D-Tagatose 6-phosphate <=> ADP + H+ + D-Tagatose 1,6-biphosphate  (cytosol)
   Genes: 1590_._218_._peg_._689 or 1590_._218_._peg_._403 or (1590_._218_._peg_._1880 or 1590_._218_._peg_._864) or 1590_._218_._peg_._2698

8. ITP:D-Tagatose 6-phosphate 1-phosphotransferase, EC 2.7.1.11
   ITP + D-Tagatose 6-phosphate <=> H+ + IDP + D-Tagatose 1,6-biphosphate  (cytosol)
   Genes: 1590_._218_._peg_._1880 or 1590_._218_._peg_._864

9. Galactitol-1-phosphate:NAD oxidoreductase, EC 1.1.1.-, 1.1.1.251
   NAD + Galactitol 1-phosphate <=> NADH + H+ + D-Tagatose 6-phosphate  (cytosol)
   Genes: 1590_._218_._peg_._1146 or 1590_._218_._peg_._1146

10. a-galactosidase (stachyose), EC 3.2.1.22
   H2O + Stachyose => Galactose + Melitose  (cytosol)
   Genes: 1590_._218_._peg_._2695

11. melibiose galactohydrolase, EC 3.2.1.22
   H2O + Melibiose <=> D-Glucose + Galactose  (cytosol)
   Genes: 1590_._218_._peg_._2695

12. ATP:D-galactose 1-phosphotransferase, EC 2.7.1.6
   ATP + Galactose <=> ADP + H+ + D-Galactose 1-phosphate  (cytosol)
   Genes: 1590_._218_._peg_._2698

13. Raffinose galactohydrolase, EC 3.2.1.22
   H2O + Melitose => Sucrose + Galactose  (cytosol)
   Genes: 1590_._218_._peg_._2695

14. sucrose glucohydrolase, EC 3.2.1.10, 3.2.1.20, 3.2.1.48
   H2O + Sucrose => D-Glucose + D-Fructose  (cytosol)
   Genes: 1590_._218_._peg_._2252 or 1590_._218_._peg_._2266 or 1590_._218_._peg_._2269

15. 2-dehydro-3-deoxy-D-galactonate-6-phosphate D-glyceraldehyde-3-phosphate-lyase (pyruvate-forming), EC 4.1.2.21, 4.1.2.55
   2-Dehydro-3-deoxy-D-galactonate 6-phosphate <=> Pyruvate + Glyceraldehyde3-phosphate  (cytosol)
   Genes: 1590_._218_._peg_._823

16. rxn03838, EC 3.2.1.22
   H2O + Manninotriose => Galactose + Melibiose  (cytosol)
   Genes: 1590_._218_._peg_._2695

Subsystem: Galactose metabolism